Cardiolipin Biosynthesis CL(14:0/15:0/i-18:0/i-18:0) (SMP0274012)

Organism: Mus musculus
Category: Metabolite Pathway / Metabolic

Description:
Cardiolipin (CL) is an important component of the inner mitochondrial membrane where it constitutes about 20% of the total lipid composition. It is essential for the optimal function of numerous enzymes that are involved in mitochondrial energy metabolism (Wikipedia). Cardiolipin biosynthesis occurs mainly in the mitochondria, but there also exists an alternative synthesis route for CDP-diacylglycerol that takes place in the endoplasmic reticulum. This second route may supplement this pathway. All membrane-localized enzymes are coloured dark green in the image. First, dihydroxyacetone phosphate (or glycerone phosphate) from glycolysis is used by the cytosolic enzyme glycerol-3-phosphate dehydrogenase [NAD(+)] to synthesize sn-glycerol 3-phosphate. Second, the mitochondrial outer membrane enzyme glycerol-3-phosphate acyltransferase esterifies an acyl-group to the sn-1 position of sn-glycerol 3-phosphate to form 1-acyl-sn-glycerol 3-phosphate (lysophosphatidic acid or LPA). Third, the enzyme 1-acyl-sn-glycerol-3-phosphate acyltransferase converts LPA into phosphatidic acid (PA or 1,2-diacyl-sn-glycerol 3-phosphate) by esterifying an acyl-group to the sn-2 position of the glycerol backbone. PA is then transferred to the inner mitochondrial membrane to continue cardiolipin synthesis. Fourth, magnesium-dependent phosphatidate cytidylyltransferase catalyzes the conversion of PA into CDP-diacylglycerol. Fifth, CDP-diacylglycerol--glycerol-3-phosphate 3-phosphatidyltransferase synthesizes phosphatidylglycerophosphate (PGP). Sixth, phosphatidylglycerophosphatase and protein-tyrosine phosphatase dephosphorylates PGP to form phosphatidylglycerol (PG). Last, cardiolipin synthase catalyzes the synthesis of cardiolipin by transferring a phosphatidyl group from a second CDP-diacylglycerol to PG. It requires a divalent metal cation cofactor.

References:
PMID 3027100, PMID 3755721, PMID 3015943, PMID 1721057, PMID 16682971, PMID 16141072